Urea cycle in Escherichia coli KTE9
Subsystem of AGORA2 Escherichia coli KTE9, a genome-scale metabolic model of Escherichia coli KTE9, version 2.01. It holds 9 reactions and 20 genes.

- Acetyl-CoA + L-glutamate → N-acetyl-L-glutamate(2-) + Coenzyme A + proton in the cytosol. N-acetylglutamate synthase (EC 2.3.1.1), encoded by 1169329.3.3639_1.peg.
- N(2)-acetyl-L-ornithine + Water ⇌ Acetate + Ornithine in the cytosol. Acetylornithine deacetylase, reversible (EC 3.5.1.14, 3.5.1.16), encoded by 1169329.3.1999_14.peg or 1169329.3.2532_10.peg or 1169329.3.3477_14.peg or 1169329.3.4215_8.peg.
- L-arginine + Glycine ⇌ guanidinoacetic acid + Ornithine in the cytosol. Glycine Amidinotransferase, Cytosolic (EC 2.1.4.1), encoded by WCK_RS07005 or WCK_RS15240 or WCK_RS21615 or WCK_RS19395.
- Carbamoyl phosphate + Ornithine ⇌ L-citrulline + proton + hydrogenphosphate in the cytosol. ornithine carbamoyltransferase (EC 2.1.3.3), encoded by 1169329.3.502_21.peg.
- proton + Ornithine → Carbon dioxide + Putrescine in the cytosol. Ornithine Decarboxylase (EC 4.1.1.17), encoded by (WP_001577978.1 or WP_001521263.1 or WCK_RS04375 or WCK_RS15930) or (WCK_RS05060 or WP_001120720.1).
- S-Adenosylmethioninamine + Putrescine → 5-Methylthioadenosine + proton + Spermidine in the cytosol. Spermidine Synthase (EC 2.5.1.16), encoded by WP_000818425.1 or WCK_RS18840.
- 2-acetamido-5-oxopentanoate + Nicotinamide adenine dinucleotide phosphate + hydrogenphosphate ⇌ N-acetyl-L-gamma-glutamyl phosphate(3-) + proton + Nicotinamide adenine dinucleotide phosphate - reduced in the cytosol. N-acetyl-g-glutamyl-phosphate reductase (EC 1.2.1.38), encoded by 1169329.3.203_5.peg.
- L-Glutamate 5-semialdehyde → 1-Pyrroline-5-carboxylate + Water + proton in the cytosol. L-Glutamate 5-Semialdehyde Dehydratase (Spontaneous), no gene assigned.
- L-glutamine + Pyruvate → 2-oxoglutaramate + L-alanine in the cytosol. L-Glutamine:Pyruvate Aminotransferase (EC 2.6.1.15), encoded by WP_001578227.1.

Genes: 1169329.3.3639_1.peg, 1169329.3.1999_14.peg, 1169329.3.2532_10.peg, 1169329.3.3477_14.peg, 1169329.3.4215_8.peg, 1169329.3.203_5.peg, WCK_RS07005, WCK_RS15240, WCK_RS21615, WCK_RS19395, 1169329.3.502_21.peg, WP_001577978.1, WP_001521263.1, WCK_RS04375, WCK_RS15930, WCK_RS05060, WP_001120720.1, WP_000818425.1, WCK_RS18840, WP_001578227.1